Pathway: Starch and sucrose metabolism - Flavobacterium sp. YJ01
KEGG pathway fly00500
Organism: Flavobacterium sp. YJ01 (Prokaryotes > Bacteria > Bacteroidota > Flavobacterium)
Genes are placed on KEGG's reference pathway by orthology. The organism may not use every step.
Only part of this genome's gene assignments is listed here.
Class: Metabolism > Carbohydrate metabolism

## Reactions
* D-Glucose 6-phosphate <=> D-Fructose 6-phosphate (R00771, EC 5.3.1.9). Catalysed by glucose-6-phosphate isomerase: pgi (P0R33_13960).
* Cellobiose => D-Glucose. Cellobiose + H2O <=> 2 D-Glucose (R00306, EC 3.2.1.21). Catalysed by beta-glucosidase: P0R33_06950.
* Cellodextrin => Cellobiose + D-Glucose. Cellodextrin + (n-2) H2O <=> (n-2) D-Glucose + Cellobiose (R02887, EC 3.2.1.21). Catalysed by beta-glucosidase: P0R33_06950.
* beta-D-Glucoside => D-Glucose. beta-D-Glucoside + H2O <=> D-Glucose + ROH (R03527, EC 3.2.1.21). Catalysed by beta-glucosidase: P0R33_06950.
